Path2Models BMID000000142404: Arachidonic acid metabolism
Organism: Thermobacillus composti (strain DSM 18247 / JCM 13945 / KWC4)
2 reactions and 2 genes.
The model assigns no subsystems; reactions are grouped by the KEGG pathway of their KEGG reaction, so a group may be only a fragment of its pathway. Arrows are two-way because the pipeline did not curate directions.

reaction | equation | compartment | EC | gene rule | PMID
Glutathione: 15-HPETE oxidoreductase | 15(S)-HPETE(1-) + 2 glutathione <-> glutathione disulfide(2-) + H2O + 15(S)-HETE(1-) | intracellular | 1.11.1.9 | Theco_1037 or Theco_3923 | -
Glutathione: 5-HPETE oxidoreductase | 2 glutathione + 5(S)-HPTE <-> glutathione disulfide(2-) + H2O + 5-hydroxy-6E,8Z,11Z,14Z-icosatetraenoate | intracellular | 1.11.1.9 | Theco_1037 or Theco_3923 | -

Genes: Theco_1037, Theco_3923